SRR9221964.asm1 (Gibbons-Lab/2021_microbiome_course_data): NAD Metabolism
Organism: an organism or community that the file does not name
5 reactions and 5 genes.
The model file names no subsystems; reactions are grouped by the subsystem or pathway that their identifiers have in BiGG, VMH, KEGG or MetaCyc, so a group may be only a fragment of its pathway.

1. Deamino-NAD+ nucleotidohydrolase (DNADDP), EC 3.6.1.22, 3.6.1.9
   Deamino-NAD+ + H2O → AMP + 2 H+ + Nicotinate D-ribonucleotide  (cytosol)
   Genes: k141_1875_7

2. 5'-nucleotidase (NT5C), EC 3.1.3.-, 3.1.3.5
   H2O + Nicotinate D-ribonucleotide → Nicotinate D-ribonucleoside + Phosphate  (cytosol)
   Genes: k141_1990_83

3. Nicotinate-mononucleotide adenylyltransferase (NADS2), EC 6.3.5.1
   ATP + Deamino-NAD+ + L-Glutamine + H2O → AMP + L-Glutamate + H+ + NAD+ + Diphosphate  (cytosol)
   Genes: k141_1033_2 or k141_1307_24

4. Nicotinamide ribonucleotide phosphohydrolase (NMNHYD), EC 3.1.3.-, 3.1.3.5
   H2O + NMN → Phosphate + N Ribosylnicotinamide  (cytosol)
   Genes: k141_1990_83

5. Purine nucleoside phosphorylase (PNP), EC 2.4.2.1
   Phosphate + N Ribosylnicotinamide ⇌ H+ + Nicotinamide + Alpha-D-Ribose 1-phosphate  (cytosol)
   Genes: k141_1148_176